One subsystem of KBase model GCF_001941825.1, a genome-scale metabolic model of Massilia putida: 62 reactions and 60 genes.
The model file names no subsystems; reactions are grouped by the subsystem or pathway that their identifiers have in BiGG, VMH, KEGG or MetaCyc, so a group may be only a fragment of its pathway.

1. guanosine-3',5'-bis(diphosphate) 3'-diphosphohydrolase, EC 3.1.7.2
   H2O + Guanosine 3',5'-bis(diphosphate) => PPi + GDP  (cytosol)
   Genes: BVG12_RS13725
   KEGG R00336

2. ATP:AMP phosphotransferase, EC 2.7.4.3
   ATP + AMP + H+ <=> 2 ADP  (cytosol)
   Genes: BVG12_RS28110
   KEGG R00127

3. 1-(5-Phospho-D-ribosyl)-5-amino-4-imidazolecarboxylate carboxy-lyase, EC 4.1.1.21
   H+ + 5'-Phosphoribosyl-4-carboxy-5-aminoimidazole => CO2 + AIR  (cytosol)
   Genes: (BVG12_RS17050 and BVG12_RS17055) or BVG12_RS17050 or BVG12_RS17055
   KEGG R04209

4. 2-(Formamido)-N1-(5-phosphoribosyl)acetamidine cyclo-ligase (ADP-forming), EC 6.3.3.1
   ATP + 5'-Phosphoribosylformylglycinamidine <=> ADP + Phosphate + H+ + AIR  (cytosol)
   Genes: BVG12_RS17220
   KEGG R04208

5. 2'-Deoxyguanosine 5'-monophosphate phosphohydrolase, EC 3.1.3.5
   H2O + dGMP => Phosphate + Deoxyguanosine  (cytosol)
   Genes: BVG12_RS25225 and BVG12_RS28325 and BVG12_RS28825
   KEGG R01968

6. dGTP triphosphohydrolase, EC 3.1.5.1
   H2O + dGTP <=> Deoxyguanosine + Triphosphate  (cytosol)
   Genes: BVG12_RS22075 and BVG12_RS11505
   KEGG R01856

7. Deoxyguanosine:orthophosphate ribosyltransferase, EC 2.4.2.1, 2.4.2.4
   Phosphate + Deoxyguanosine <=> Guanine + deoxyribose-1-phosphate  (cytosol)
   Genes: BVG12_RS25320
   KEGG R01969

8. guanosine:phosphate alpha-D-ribosyltransferase, EC 2.4.2.1, 2.4.2.15
   Phosphate + Guanosine <=> Guanine + Ribose 1-phosphate  (cytosol)
   Genes: BVG12_RS25320
   KEGG R02147

9. GMP:diphosphate 5-phospho-alpha-D-ribosyltransferase, EC 2.4.2.22, 2.4.2.7, 2.4.2.8
   PRPP + Guanine => PPi + H+ + GMP  (cytosol)
   Genes: BVG12_RS20290 or BVG12_RS11715
   KEGG R01229

10. Guanosine 5'-monophosphate phosphohydrolase, EC 3.1.3.5
   H2O + GMP => Phosphate + Guanosine  (cytosol)
   Genes: BVG12_RS25225 and BVG12_RS28325 and BVG12_RS28825
   KEGG R01227

11. Guanosine ribohydrolase, EC 3.2.2.1, 3.2.2.8
   H2O + Guanosine <=> D-Ribose + Guanine  (cytosol)
   Genes: BVG12_RS06430
   KEGG R01677

12. Adenosine ribohydrolase, EC 3.2.2.1, 3.2.2.7, 3.2.2.8
   H2O + Adenosine <=> D-Ribose + Adenine  (cytosol)
   Genes: BVG12_RS06430
   KEGG R01245

13. Xanthosine ribohydrolase, EC 3.2.2.1, 3.2.2.8
   H2O + Xanthosine <=> D-Ribose + XAN  (cytosol)
   Genes: BVG12_RS06430
   KEGG R02143

14. Inosine ribohydrolase, EC 3.2.2.1, 3.2.2.2, 3.2.2.8
   H2O + Inosine <=> D-Ribose + HYXN  (cytosol)
   Genes: BVG12_RS06430
   KEGG R01770

15. IMP:diphosphate phospho-D-ribosyltransferase, EC 2.4.2.8
   PRPP + HYXN => PPi + H+ + IMP  (cytosol)
   Genes: BVG12_RS20290
   KEGG R01132

16. IMP:L-aspartate ligase (GDP-forming), EC 6.3.4.4
   GTP + L-Aspartate + IMP => Phosphate + GDP + 2 H+ + Adenylosuccinate  (cytosol)
   Genes: BVG12_RS11720
   KEGG R01135

17. N6-(1,2-dicarboxyethyl)AMP AMP-lyase (fumarate-forming), EC 4.3.2.2
   Adenylosuccinate <=> AMP + Fumarate  (cytosol)
   Genes: BVG12_RS06495
   KEGG R01083

18. 1-(5'-Phosphoribosyl)-5-amino-4-(N-succinocarboxamide)-imidazole AMP-lyase, EC 4.3.2.2
   SAICAR <=> H+ + Fumarate + AICAR  (cytosol)
   Genes: BVG12_RS06495
   KEGG R04559

19. 10-Formyltetrahydrofolate:5'-phosphoribosyl-5-amino-4-imidazolecarboxamide formyltransferase, EC 2.1.2.3
   10-Formyltetrahydrofolate + AICAR <=> Tetrahydrofolate + FAICAR  (cytosol)
   Genes: BVG12_RS24125
   KEGG R04560

20. 10-Formyltetrahydrofolate:5'-phosphoribosylglycinamide formyltransferase, EC 2.1.2.2
   10-Formyltetrahydrofolate + GAR <=> H+ + Tetrahydrofolate + N-Formyl-GAR  (cytosol)
   Genes: BVG12_RS14525
   KEGG R04325

21. 5'-Phosphoribosylformylglycinamide:L-glutamine amido-ligase (ADP-forming), EC 6.3.5.3
   H2O + ATP + L-Glutamine + N-Formyl-GAR => ADP + Phosphate + L-Glutamate + H+ + 5'-Phosphoribosylformylglycinamidine  (cytosol)
   Genes: BVG12_RS03505
   KEGG R04463

22. IMP 1,2-hydrolase (decyclizing), EC 2.1.2.3, 3.5.4.10
   H2O + IMP <=> FAICAR  (cytosol)
   Genes: BVG12_RS24125
   KEGG R01127

23. Inosine 5'-monophosphate phosphohydrolase, EC 3.1.3.5, 3.1.3.99
   H2O + IMP => Phosphate + Inosine  (cytosol)
   Genes: BVG12_RS25225 and BVG12_RS28325 and BVG12_RS28825
   KEGG R01126

24. inosine:phosphate alpha-D-ribosyltransferase, EC 2.4.2.1, 2.4.2.15
   Phosphate + Inosine <=> HYXN + Ribose 1-phosphate  (cytosol)
   Genes: BVG12_RS25320
   KEGG R01863

25. hypoxanthine:NAD+ oxidoreductase, EC 1.17.1.4
   H2O + NAD + HYXN <=> NADH + H+ + XAN  (cytosol)
   Genes: (BVG12_RS26675 and BVG12_RS18520) or BVG12_RS25200 or BVG12_RS25195 or BVG12_RS25195
   KEGG R01768

26. xanthine:NAD+ oxidoreductase, EC 1.1.1.204, 1.17.1.4
   H2O + NAD + XAN => NADH + H+ + Urate  (cytosol)
   Genes: (BVG12_RS26675 and BVG12_RS18520) or (BVG12_RS25195 and BVG12_RS25200)
   KEGG R02103

27. XMP:pyrophosphate phosphoribosyltransferase, EC 2.4.2.22, 2.4.2.8
   PRPP + XAN => PPi + H+ + XMP  (cytosol)
   Genes: BVG12_RS20290 or BVG12_RS11715
   KEGG R02142

28. Xanthosine-5'-phosphate:L-glutamine amido-ligase (AMP-forming), EC 6.3.5.2
   H2O + ATP + L-Glutamine + XMP => PPi + AMP + L-Glutamate + 3 H+ + GMP  (cytosol)
   Genes: BVG12_RS07645
   KEGG R01231

29. ATP:GMP phosphotransferase, EC 2.7.4.8
   ATP + H+ + GMP <=> ADP + GDP  (cytosol)
   Genes: BVG12_RS13715
   KEGG R00332

30. Xanthosine 5'-phosphate phosphohydrolase, EC 3.1.3.5
   H2O + XMP => Phosphate + Xanthosine  (cytosol)
   Genes: BVG12_RS25225 and BVG12_RS28325 and BVG12_RS28825
   KEGG R02719

31. Xanthosine:orthophosphate ribosyltransferase, EC 2.4.2.-, 2.4.2.1
   Phosphate + Xanthosine <=> XAN + Ribose 1-phosphate  (cytosol)
   Genes: BVG12_RS25320
   KEGG R02297

32. Adenosine:phosphate alpha-D-ribosyltransferase, EC 2.4.2.1
   Phosphate + Adenosine <=> Adenine + Ribose 1-phosphate  (cytosol)
   Genes: BVG12_RS25320
   KEGG R01561

33. AMP:diphosphate phospho-D-ribosyltransferase, EC 2.4.2.7, 2.4.2.8
   PRPP + Adenine => PPi + AMP + H+  (cytosol)
   Genes: BVG12_RS14445
   KEGG R00190

34. Deoxyadenosine:orthophosphate ribosyltransferase, EC 2.4.2.1
   Phosphate + Deoxyadenosine <=> Adenine + deoxyribose-1-phosphate  (cytosol)
   Genes: BVG12_RS25320
   KEGG R02557

35. Deoxyinosine:orthophosphate ribosyltransferase, EC 2.4.2.1, 2.4.2.4
   Phosphate + Deoxyinosine <=> HYXN + deoxyribose-1-phosphate  (cytosol)
   Genes: BVG12_RS25320
   KEGG R02748

36. IMP:NAD+ oxidoreductase, EC 1.1.1.205
   H2O + NAD + IMP <=> NADH + H+ + XMP  (cytosol)
   Genes: BVG12_RS07650 and BVG12_RS02870
   KEGG R01130

37. Guanine aminohydrolase, EC 3.5.4.3
   H2O + H+ + Guanine => NH3 + XAN  (cytosol)
   Genes: BVG12_RS25210 and BVG12_RS21770
   KEGG R01676

38. rxn04457
   5-Hydroxy-2-oxo-4-ureido-2,5-dihydro-1H-imidazole-5-carboxylate => CO2 + (R)-Allantoin  (cytosol)
   KEGG R06605

39. 5-phosphoribosylamine:diphosphate phospho-alpha-D-ribosyltransferase (glutamate-amidating), EC 2.4.2.14
   H2O + L-Glutamine + PRPP => PPi + L-Glutamate + H+ + 5-Phosphoribosylamine  (cytosol)
   Genes: BVG12_RS12635
   KEGG R01072

40. 5-Phospho-D-ribosylamine:glycine ligase (ADP-forming), EC 6.3.4.13
   ATP + Glycine + 5-Phosphoribosylamine => ADP + Phosphate + H+ + GAR  (cytosol)
   Genes: BVG12_RS15285
   KEGG R04144

41. ATP:GDP phosphotransferase, EC 2.7.4.6
   ATP + GDP <=> ADP + GTP  (cytosol)
   Genes: BVG12_RS11790
   KEGG R00330

42. Adenosine 5'-monophosphate phosphohydrolase, EC 3.1.3.5
   H2O + AMP => Phosphate + Adenosine  (cytosol)
   Genes: BVG12_RS25225 and BVG12_RS28325 and BVG12_RS28825
   KEGG R00183

43. Adenosine aminohydrolase, EC 3.5.4.4
   H2O + H+ + Adenosine => NH3 + Inosine  (cytosol)
   Genes: BVG12_RS14245 and BVG12_RS25215
   KEGG R01560

44. P1,P4-bis(5'-adenosyl)-tetraphosphate nucleotidebisphosphohydrolase, EC 3.6.1.41
   H2O + AppppA => 2 ADP  (cytosol)
   Genes: BVG12_RS16015
   KEGG R00125

45. ATP:(d)GMP phosphotransferase, EC 2.7.4.12, 2.7.4.8
   ATP + H+ + dGMP <=> ADP + dGDP  (cytosol)
   Genes: BVG12_RS13715
   KEGG R02090

46. ATP:dGDP phosphotransferase, EC 2.7.4.6
   ATP + dGDP <=> ADP + dGTP  (cytosol)
   Genes: BVG12_RS11790
   KEGG R01857

47. 1-(5-Phosphoribosyl)-5-amino-4-carboxyimidazole:L-aspartate ligase (ADP-forming), EC 6.3.2.6
   ATP + L-Aspartate + 5'-Phosphoribosyl-4-carboxy-5-aminoimidazole => ADP + Phosphate + H+ + SAICAR  (cytosol)
   Genes: BVG12_RS17060
   KEGG R04591

48. ATP:IDP phosphotransferase, EC 2.7.4.6
   ATP + IDP <=> ADP + ITP  (cytosol)
   Genes: BVG12_RS11790
   KEGG R00722

49. ADPribose ribophosphohydrolase, EC 3.6.1.-, 3.6.1.13, 3.6.1.21
   H2O + ADPribose => AMP + 2 H+ + ribose-5-phosphate  (cytosol)
   Genes: BVG12_RS11120 and BVG12_RS14345
   KEGG R01054_C00117xC03736

50. 2'-Deoxyadenosine 5'-diphosphate:oxidized-thioredoxin 2'-oxidoreductase, EC 1.17.4.1
   ADP + trdrd => H2O + dADP + trdox  (cytosol)
   Genes: (BVG12_RS16225 and BVG12_RS01775) or BVG12_RS16230
   KEGG R02017

51. ATP:dAMP phosphotransferase, EC 2.7.4.11, 2.7.4.3
   ATP + H+ + dAMP <=> ADP + dADP  (cytosol)
   Genes: BVG12_RS28110
   KEGG R01547

52. ATP:dADP phosphotransferase, EC 2.7.4.6
   ATP + dADP <=> ADP + dATP  (cytosol)
   Genes: BVG12_RS11790
   KEGG R01137

53. ATP:sulfate adenylyltransferase, EC 2.7.7.4
   ATP + Sulfate <=> PPi + APS  (cytosol)
   Genes: BVG12_RS28570 or BVG12_RS28565
   KEGG R00529

54. ATP:adenylylsulfate 3'-phosphotransferase, EC 2.7.1.25
   ATP + APS <=> ADP + 3-phosphoadenylylsulfate + H+  (cytosol)
   Genes: BVG12_RS04975
   KEGG R00509

55. ATP:GTP 3'-diphosphotransferase, EC 2.7.6.5
   ATP + GTP <=> AMP + 2 H+ + Guanosine 5'-triphosphate,3'-diphosphate  (cytosol)
   Genes: BVG12_RS08660 or BVG12_RS13725
   KEGG R00429

56. ATP diphosphate-lyase (cyclizing; 3',5'-cyclic-AMP-forming), EC 4.6.1.1
   ATP => PPi + H+ + cAMP  (cytosol)
   Genes: (BVG12_RS22565 and BVG12_RS32030 and BVG12_RS12545 and BVG12_RS05120 and BVG12_RS15465) or (BVG12_RS32030 and BVG12_RS22565 and BVG12_RS12545 and BVG12_RS05120 and BVG12_RS15465)
   KEGG R00089

57. Urea amidohydrolase, EC 3.5.1.5
   H2O + 2 H+ + Urea => CO2 + 2 NH3  (cytosol)
   Genes: (BVG12_RS32165 and BVG12_RS32170 and BVG12_RS32175) or (BVG12_RS32160 and BVG12_RS32185 and BVG12_RS32180 and BVG12_RS32190)
   KEGG R00131

58. 2',3'-Cyclic AMP 3'-nucleotidohydrolase, EC 3.1.4.16
   H2O + 2',3'-Cyclic AMP => H+ + 3'-AMP  (cytosol)
   Genes: BVG12_RS32995 and BVG12_RS15695
   KEGG R03537

59. 2',3'-Cyclic GMP 3'-nucleotidohydrolase, EC 3.1.4.16
   H2O + 2',3'-Cyclic GMP => H+ + Gp  (cytosol)
   Genes: BVG12_RS32995 and BVG12_RS15695
   KEGG R05135

60. 2'-Deoxyadenosine 5'-monophosphate phosphohydrolase, EC 3.1.3.5
   H2O + dAMP => Phosphate + Deoxyadenosine  (cytosol)
   Genes: BVG12_RS25225 and BVG12_RS28325 and BVG12_RS28825
   KEGG R02088

61. Deoxyadenosine aminohydrolase, EC 3.5.4.4
   H2O + H+ + Deoxyadenosine => NH3 + Deoxyinosine  (cytosol)
   Genes: BVG12_RS14245 and BVG12_RS25215
   KEGG R02556

62. 2'-Deoxyguanosine 5'-diphosphate:oxidized-thioredoxin 2'-oxidoreductase, EC 1.17.4.1
   GDP + trdrd => H2O + dGDP + trdox  (cytosol)
   Genes: (BVG12_RS16225 and BVG12_RS01775) or BVG12_RS16230
   KEGG R02019

Genes: BVG12_RS20290, BVG12_RS25320, BVG12_RS06495, BVG12_RS26675, BVG12_RS18520, BVG12_RS25200, BVG12_RS25195, BVG12_RS04975, BVG12_RS13725, BVG12_RS28110, BVG12_RS25225, BVG12_RS28325, BVG12_RS28825, BVG12_RS17050, BVG12_RS17055, BVG12_RS07645, BVG12_RS06430, BVG12_RS14445, BVG12_RS12635, BVG12_RS11790, BVG12_RS11720, BVG12_RS22075, BVG12_RS11505, BVG12_RS16015, BVG12_RS13715, BVG12_RS11715, BVG12_RS17060, BVG12_RS24125, BVG12_RS11120, BVG12_RS14345, BVG12_RS15285, BVG12_RS16225, BVG12_RS01775, BVG12_RS16230, BVG12_RS28570, BVG12_RS28565, BVG12_RS08660, BVG12_RS22565, BVG12_RS32030, BVG12_RS12545, BVG12_RS05120, BVG12_RS15465, BVG12_RS32165, BVG12_RS32170, BVG12_RS32175, BVG12_RS32160, BVG12_RS32185, BVG12_RS32180, BVG12_RS32190, BVG12_RS17220, BVG12_RS32995, BVG12_RS15695, BVG12_RS07650, BVG12_RS02870, BVG12_RS03505, BVG12_RS25210, BVG12_RS21770, BVG12_RS14525, BVG12_RS14245, BVG12_RS25215

Subsystem: Purine metabolism